One subsystem of Path2Models BMID000000140238, a genome-scale metabolic model of Edwardsiella ictaluri (strain 93-146): 1 reaction and 2 genes.
The model assigns no subsystems; reactions are grouped by the KEGG pathway of their KEGG reaction, so a group may be only a fragment of its pathway. Arrows are two-way because the pipeline did not curate directions.

- 2 H(+) + NADH(2-) + flavin mononucleotide <-> FMNH2 + NAD(+) in the intracellular. FMNH2:NAD+ oxidoreductase (EC 1.5.1.-, 1.5.1.29, 1.5.1.39, 1.5.1.41, 1.5.1.42), encoded by NT01EI_0151 or MetaCyc_GCMY_1040_MONOMER.

Genes: NT01EI_0151, MetaCyc_GCMY_1040_MONOMER

Subsystem: Biosynthesis of type II polyketide products